# Pentose phosphate pathway - Leptolyngbya sp. PCC 7376
KEGG pathway lep00030
Organism: Leptolyngbya sp. PCC 7376 (Prokaryotes > Bacteria > Cyanobacteriota > Picosynechococcus)
Derived from the reference map by orthology, which does not show that the pathway is active here.
Class: Metabolism > Carbohydrate metabolism

The pentose phosphate pathway is a process of glucose turnover that produces NADPH as reducing equivalents and pentoses as essential parts of nucleotides. There are two different phases in the pathway. One is irreversible oxidative phase in which glucose-6P is converted to ribulose-5P by oxidative decarboxylation, and NADPH is generated. The other is reversible non-oxidative phase in which phosphorylated sugars are interconverted to generate xylulose-5P, ribulose-5P, and ribose-5P. Phosphoribosyl pyrophosphate (PRPP) formed from ribose-5P is an activated compound used in the biosynthesis of histidine and purine/pyrimidine nucleotides. This pathway map also shows the Entner-Doudoroff pathway where 6-P-gluconate is dehydrated and then cleaved into pyruvate and glyceraldehyde-3P.

Pentose phosphate pathway (Pentose phosphate cycle) (module M00004, complete in this genome)
1) beta-D-Glucose 6-phosphate => D-Glucono-1,5-lactone 6-phosphate. beta-D-Glucose 6-phosphate + NADP+ <=> D-Glucono-1,5-lactone 6-phosphate + NADPH + H+ (R02736, EC 1.1.1.363, 1.1.1.49). Catalysed by glucose-6-phosphate 1-dehydrogenase: Lepto7376_1619. Alternatively: beta-D-Glucose 6-phosphate + NAD+ <=> D-Glucono-1,5-lactone 6-phosphate + NADH + H+ (R10907, EC 1.1.1.363). Catalysed by glucose-6-phosphate 1-dehydrogenase: Lepto7376_1619.
2) D-Glucono-1,5-lactone 6-phosphate => 6-Phospho-D-gluconate. D-Glucono-1,5-lactone 6-phosphate + H2O <=> 6-Phospho-D-gluconate (R02035, EC 3.1.1.31). Catalysed by 6-phosphogluconolactonase: Lepto7376_0996.
3) 6-Phospho-D-gluconate => D-Ribulose 5-phosphate. 6-Phospho-D-gluconate + NADP+ <=> D-Ribulose 5-phosphate + CO2 + NADPH + H+ (R01528, EC 1.1.1.44). Catalysed by 6-phosphogluconate dehydrogenase: Lepto7376_0417. Alternatively: 6-Phospho-D-gluconate + NAD+ <=> D-Ribulose 5-phosphate + CO2 + NADH + H+ (R10221, EC 1.1.1.343). Catalysed by 6-phosphogluconate dehydrogenase: Lepto7376_0417.
4) D-Ribulose 5-phosphate <=> D-Xylulose 5-phosphate (R01529, EC 5.1.3.1). Catalysed by ribulose-phosphate 3-epimerase: Lepto7376_2777.
5) From the product of step 3: D-Ribulose 5-phosphate <=> D-Ribose 5-phosphate. D-Ribose 5-phosphate <=> D-Ribulose 5-phosphate (R01056, EC 5.3.1.6). Catalysed by ribose 5-phosphate isomerase A: Lepto7376_4408.
6) D-Ribose 5-phosphate + D-Xylulose 5-phosphate <=> Sedoheptulose 7-phosphate + D-Glyceraldehyde 3-phosphate. Sedoheptulose 7-phosphate + D-Glyceraldehyde 3-phosphate <=> D-Ribose 5-phosphate + D-Xylulose 5-phosphate (R01641, EC 2.2.1.1). Catalysed by transketolase: Lepto7376_4439.
7) Sedoheptulose 7-phosphate + D-Glyceraldehyde 3-phosphate <=> D-Erythrose 4-phosphate + D-Fructose 6-phosphate (R08575, EC 2.2.1.2). Catalysed by transaldolase: Lepto7376_2685, Lepto7376_1618.
8) D-Erythrose 4-phosphate + D-Xylulose 5-phosphate <=> D-Fructose 6-phosphate + D-Glyceraldehyde 3-phosphate. D-Fructose 6-phosphate + D-Glyceraldehyde 3-phosphate <=> D-Erythrose 4-phosphate + D-Xylulose 5-phosphate (R01067, EC 2.2.1.1). Catalysed by transketolase: Lepto7376_4439.
9) D-Fructose 6-phosphate <=> alpha-D-Glucose 6-phosphate. alpha-D-Glucose 6-phosphate <=> D-Fructose 6-phosphate (R13199, EC 5.3.1.9). Catalysed by glucose-6-phosphate isomerase: Lepto7376_4043.
10) alpha-D-Glucose 6-phosphate <=> beta-D-Glucose 6-phosphate (R02739, EC 5.3.1.9). Catalysed by glucose-6-phosphate isomerase: Lepto7376_4043.

Formaldehyde assimilation, ribulose monophosphate pathway (module M00345, partly present)
1) D-Ribulose 5-phosphate + Formaldehyde <=> D-arabino-Hex-3-ulose 6-phosphate. Reaction R05338. No gene is listed for this step.
2) D-arabino-Hex-3-ulose 6-phosphate <=> D-Fructose 6-phosphate. Reaction R05339. No gene is listed for this step.
3) D-Fructose 6-phosphate => D-Fructose 1,6-bisphosphate. ATP + D-Fructose 6-phosphate <=> ADP + D-Fructose 1,6-bisphosphate (R00756, EC 2.7.1.11). Catalysed by ATP-dependent phosphofructokinase / diphosphate-dependent phosphofructokinase: Lepto7376_2410.
4) D-Fructose 1,6-bisphosphate <=> D-Glyceraldehyde 3-phosphate. D-Fructose 1,6-bisphosphate <=> Glycerone phosphate + D-Glyceraldehyde 3-phosphate (R01068, EC 4.1.2.13). Catalysed by fructose-bisphosphate aldolase, class I: Lepto7376_2336; fructose-bisphosphate aldolase, class II: Lepto7376_4284.

Further reactions
* 2-Dehydro-3-deoxy-6-phospho-D-gluconate <=> D-Glyceraldehyde 3-phosphate + Pyruvate (R05605, EC 4.1.2.14). Catalysed by 2-dehydro-3-deoxyphosphogluconate aldolase / (4S)-4-hydroxy-2-oxoglutarate aldolase: Lepto7376_1440.
* D-Ribose 5-phosphate <=> 5-Phospho-alpha-D-ribose 1-diphosphate. ATP + D-Ribose 5-phosphate <=> AMP + 5-Phospho-alpha-D-ribose 1-diphosphate (R01049, EC 2.7.6.1). Catalysed by ribose-phosphate pyrophosphokinase: Lepto7376_0026.
* D-Fructose 6-phosphate <=> D-Fructose 1,6-bisphosphate. Diphosphate + D-Fructose 6-phosphate <=> Orthophosphate + D-Fructose 1,6-bisphosphate (R00764, EC 2.7.1.90). Catalysed by ATP-dependent phosphofructokinase / diphosphate-dependent phosphofructokinase: Lepto7376_2410.
* D-Fructose 1,6-bisphosphate => D-Fructose 6-phosphate. D-Fructose 1,6-bisphosphate + H2O <=> D-Fructose 6-phosphate + Orthophosphate (R00762, EC 3.1.3.11). Catalysed by fructose-1,6-bisphosphatase I: Lepto7376_4277; fructose-1,6-bisphosphatase II / sedoheptulose-1,7-bisphosphatase: Lepto7376_0765.
* alpha-D-Glucose 6-phosphate <=> beta-D-Fructose 6-phosphate (R02740, EC 5.3.1.9). Catalysed by glucose-6-phosphate isomerase: Lepto7376_4043.
* 2-Deoxy-D-ribose 5-phosphate <=> D-Glyceraldehyde 3-phosphate. 2-Deoxy-D-ribose 5-phosphate <=> D-Glyceraldehyde 3-phosphate + Acetaldehyde (R01066, EC 4.1.2.4). Catalysed by deoxyribose-phosphate aldolase: Lepto7376_4011.

Modules complete in this genome
* Pentose phosphate pathway (Pentose phosphate cycle) (M00004)
* PRPP biosynthesis, ribose-5P => PRPP (M00005)
* Pentose phosphate pathway, oxidative phase, glucose-6P => ribulose-5P (M00006)
* Pentose phosphate pathway, non-oxidative phase, fructose-6P => ribose-5P (M00007)
